Polycyclic aromatic hydrocarbon degradation in Bordetella parapertussis (strain Bpp5)
Subsystem of Path2Models BMID000000142348, a genome-scale metabolic model of Bordetella parapertussis (strain Bpp5). It holds 2 reactions and 1 gene.
The model assigns no subsystems; reactions are grouped by the KEGG pathway of their KEGG reaction, so a group may be only a fragment of its pathway. Arrows are two-way because the pipeline did not curate directions.

1. 4,5-Dihydroxyphthalate carboxy-lyase (3,4-dihydroxybenzoate-forming) (MNXR7053_i), EC 4.1.1.55
   H(+) + 4,5-dihydroxyphthalate(2-) <=> CO(2) + 3,4-dihydroxybenzoate  (intracellular)
   Genes: BN117_0384
   KEGG R01635

2. 4-Hydroxyphthalate carboxy-lyase (MNXR41871_i), EC 4.1.1.55
   H(+) + 4-Hydroxyphthalate <=> CO(2) + 3-hydroxybenzoate  (intracellular)
   Genes: BN117_0384
   KEGG R05375